One subsystem of 585528.19 (emmamglass/bacterialvaginosis_interactions), a genome-scale metabolic model of Gardnerella vaginalis ATCC 14018 = JCM 11026: 3 reactions and 3 genes.
The model file names no subsystems; reactions are grouped by the subsystem or pathway that their identifiers have in BiGG, VMH, KEGG or MetaCyc, so a group may be only a fragment of its pathway.
The model names genes by KEGG entries, such as gvg:HMPREF0421_20964. These are probably homologs, not this organism's own genes.

1. Complex_II, EC 1.3.5.1
   Succinate + Q <=> Fumarate + QH2  (cytosol)
   Genes: gvg:HMPREF0421_20964 or gvg:HMPREF0421_20564

2. Fumarate Hydratase, EC 4.2.1.2
   L-Malate <=> H2O + Fumarate  (cytosol)
   Genes: ccv:CCV52592_0433

3. Acetyl-Coa:Oxaloacetate C-Acetyltransferase (Thioester-Hydrolysing), EC 2.3.3.1, 2.3.3.16, 2.3.3.3
   H2O + Acetyl-CoA + Oxaloacetate => Citrate + CoA + H+  (cytosol)

Subsystem: Citrate cycle (TCA cycle)